filtered-Reactions.tbl (DriesClose/Validation-PaRMMoSaHN): isoprene biosynthesis II (engineered)
Organism: an organism or community that the file does not name
9 reactions and 7 genes.

- 2 Acetyl-CoA <=> CoA + Acetoacetyl-CoA in the cytosol. Acetyl-CoA:acetyl-CoA C-acetyltransferase (EC 2.3.1.16, 2.3.1.9), encoded by EABAIN_08110 or EABAIN_09725. KEGG R00238; MetaNetX MNXR95194.
- H2O + Acetyl-CoA + Acetoacetyl-CoA => H+ + CoA + HMG-CoA in the cytosol. acetyl-CoA:acetoacetyl-CoA C-acetyltransferase (thioester-hydrolysing, carboxymethyl-forming) (EC 2.3.3.10, 4.1.3.5), encoded by EABAIN_08115. KEGG R01978; MetaNetX MNXR107257.
- 2 H+ + 2 NADPH + HMG-CoA => 2 NADP + CoA + Mevalonic acid in the cytosol. (R)-Mevalonate:NADP+ oxidoreductase (CoA acylating) (EC 1.1.1.34), encoded by EABAIN_08105. KEGG R02082; MetaNetX MNXR107304.
- ATP + Mevalonic acid => H+ + ADP + 5-phosphomevalonate in the cytosol. ATP:(R)-mevalonate 5-phosphotransferase (EC 2.7.1.36), encoded by EABAIN_02225. KEGG R02245; MetaNetX MNXR101495.
- H+ + ATP + 5-phosphomevalonate <=> ADP + 5-diphosphomevalonate in the cytosol. ATP:(R)-5-phosphomevalonate phosphotransferase (EC 2.7.4.2), no gene assigned. KEGG R03245; MetaNetX MNXR103043.
- ATP + 5-diphosphomevalonate => Phosphate + CO2 + ADP + Isopentenyldiphosphate in the cytosol. ATP:(R)-5-diphosphomevalonate carboxy-lyase (adding ATP; isopentenyl-diphosphate-forming) (EC 4.1.1.33), encoded by EABAIN_02230. KEGG R01121; MetaNetX MNXR97776.
- Isopentenyldiphosphate <=> DMAPP in the cytosol. Isopentenyl-diphosphate delta3-delta2-isomerase (EC 5.3.3.2), encoded by EABAIN_02240. KEGG R01123; MetaNetX MNXR100796.
- Acetyl-CoA + Butyryl-CoA <=> CoA + 3-Oxohexanoyl-CoA in the cytosol. butanoyl-CoA:acetyl-CoA C-butanoyltransferase (EC 2.3.1.9, 2.3.1.16), encoded by EABAIN_08110 or EABAIN_09725. KEGG R01177; MetaNetX MNXR95196.
- Isopentenyl phosphate <=> DMAP in the cytosol. Isopentenyl phosphate isomerase (EC 5.3.3.2), encoded by EABAIN_02240.

Genes: EABAIN_08110, EABAIN_09725, EABAIN_02230, EABAIN_02240, EABAIN_08115, EABAIN_08105, EABAIN_02225